One subsystem of AGORA2 Streptococcus agalactiae FSL S3 222, a genome-scale metabolic model of Streptococcus agalactiae FSL S3 222, version 2.01: 12 reactions and 12 genes.

- 2-Deoxy-5-hydroxymethylcytidine-5-diphosphate + ATP <=> 2-Deoxy-5-hydroxymethylcytidine-5-triphosphate + ADP in the cytosol. ATP:2-deoxy-5-hydroxymethylcytidine-5-diphosphate phosphotransferase, encoded by WP_000438312.1.
- dCMP + H2O + H+ => dUMP + Ammonium in the cytosol. dCMP deaminase irreversible, encoded by SAG0020_RS0106705.
- dUMP + H2O => Deoxyuridine + phosphate in the cytosol. 5-Nucleotidase (dUMP) (EC 3.1.3.5, 3.1.3.89), encoded by SAG0020_RS0104885.
- dCTP + 2 H2O => dUMP + Ammonium + Diphosphate in the cytosol. dCTP aminohydrolase (dUMP-forming), encoded by WP_000526762.1 or SAG0020_RS0104640.
- dUTP + H2O => dUMP + H+ + Diphosphate in the cytosol. DUTP Diphosphatase (EC 3.6.1.-, 3.6.1.23, 3.6.1.9), encoded by SAG0020_RS0100815 or (WP_000905327.1 or SAG0020_RS0109515).
- H2O + UMP => phosphate + Uridine in the cytosol. 5-Nucleotidase (UMP) (EC 3.1.3.5), encoded by SAG0020_RS0104885.
- phosphate + Uridine <=> alpha-D-Ribose 1-phosphate + uracil in the cytosol. Pyrimidine-Nucleoside Phosphorylase (Uracil) (EC 2.4.2.2, 2.4.2.3), encoded by udp or SAG0020_RS0104160 or SAG0020_RS0101175.
- dCMP + H2O => Deoxycytidine + phosphate in the cytosol. 5-Nucleotidase (dCMP) (EC 3.1.3.5, 3.1.3.89), encoded by SAG0020_RS0104885.
- Deoxycytidine + H2O + H+ => Deoxyuridine + Ammonium in the cytosol. Deoxycytidine Deaminase (EC 3.5.4.5), encoded by (WP_000526762.1 or SAG0020_RS0104640) or SAG0020_RS0107290.
- CMP + H2O => Cytidine + phosphate in the cytosol. 5-Nucleotidase (CMP) (EC 3.1.3.5, 3.1.3.91), encoded by SAG0020_RS0104885.
- Cytidine + H2O + H+ => Ammonium + Uridine in the cytosol. Cytidine Deaminase (EC 3.5.4.5), encoded by (SAG0020_RS0104640 or WP_000526762.1) or SAG0020_RS0107290.
- dTMP + H2O => phosphate + Thymidine in the cytosol. 5-Nucleotidase (dTMP) (EC 3.1.3.35, 3.1.3.5, 3.1.3.89), encoded by SAG0020_RS0104885.

Subsystem: Pyrimidine catabolism